A KEGG organism pathway
Organism: Escherichia coli B C3029 (Prokaryotes > Bacteria > Enterobacteria > Escherichia)
Projected from a reference pathway through KEGG orthologs, so not all of it need apply to this organism.

[Reaction sequence 1]
(1) L-Aspartate => 4-Phospho-L-aspartate. ATP + L-Aspartate <=> ADP + 4-Phospho-L-aspartate (R00480, EC 2.7.2.4). Catalysed by aspartate kinase: C3029_01755; bifunctional aspartokinase / homoserine dehydrogenase 1: thrA (C3029_03310); bifunctional aspartokinase / homoserine dehydrogenase 2: metL (C3029_01325).
(2) 4-Phospho-L-aspartate => L-Aspartate 4-semialdehyde. L-Aspartate 4-semialdehyde + Orthophosphate + NADP+ <=> 4-Phospho-L-aspartate + NADPH + H+ (R02291, EC 1.2.1.11). Catalysed by aspartate-semialdehyde dehydrogenase: C3029_21190.
(3) L-Aspartate 4-semialdehyde <=> L-Homoserine. L-Homoserine + NAD+ <=> L-Aspartate 4-semialdehyde + NADH + H+ (R01773, EC 1.1.1.3). Catalysed by bifunctional aspartokinase / homoserine dehydrogenase 1: thrA; bifunctional aspartokinase / homoserine dehydrogenase 2: metL. Alternatively: L-Homoserine + NADP+ <=> L-Aspartate 4-semialdehyde + NADPH + H+ (R01775, EC 1.1.1.3). Catalysed by bifunctional aspartokinase / homoserine dehydrogenase 1: thrA; bifunctional aspartokinase / homoserine dehydrogenase 2: metL.
(4) L-Homoserine => O-Phospho-L-homoserine. ATP + L-Homoserine <=> ADP + O-Phospho-L-homoserine (R01771, EC 2.7.1.39). Catalysed by homoserine kinase: C3029_03305.
(5) O-Phospho-L-homoserine => L-Threonine. O-Phospho-L-homoserine + H2O <=> L-Threonine + Orthophosphate (R01466, EC 4.2.3.1). Catalysed by threonine synthase: C3029_03300.

[Reaction sequence 2]
(1) 3-Phospho-D-glycerate <=> 3-Phosphonooxypyruvate. 3-Phospho-D-glycerate + NAD+ <=> 3-Phosphonooxypyruvate + NADH + H+ (R01513, EC 1.1.1.95). Catalysed by D-3-phosphoglycerate dehydrogenase / 2-oxoglutarate reductase: C3029_18470.
(2) 3-Phosphonooxypyruvate <=> O-Phospho-L-serine. O-Phospho-L-serine + 2-Oxoglutarate <=> 3-Phosphonooxypyruvate + L-Glutamate (R04173, EC 2.6.1.52). Catalysed by phosphoserine aminotransferase: C3029_08945.
(3) O-Phospho-L-serine => L-Serine. O-Phospho-L-serine + H2O <=> L-Serine + Orthophosphate (R00582, EC 3.1.3.3). Catalysed by phosphoserine phosphatase: serB (C3029_03400).

[Reaction sequence 3]
(1) Choline => Betaine aldehyde. Choline + Acceptor <=> Betaine aldehyde + Reduced acceptor (R01025, EC 1.1.99.1). Catalysed by choline dehydrogenase: C3029_05150.
(2) Betaine aldehyde => Betaine. Betaine aldehyde + NAD+ + H2O <=> Betaine + NADH + 2 H+ (R02565, EC 1.2.1.8). Catalysed by betaine-aldehyde dehydrogenase: C3029_05155. Alternatively: Betaine aldehyde + NADP+ + H2O <=> Betaine + NADPH + 2 H+ (R02566, EC 1.2.1.8). Catalysed by betaine-aldehyde dehydrogenase: C3029_05155.

[Reaction sequence 4]
(1) Glycine + Lipoylprotein <=> [Protein]-S8-aminomethyldihydrolipoyllysine + CO2 (R03425, EC 1.4.4.2). Catalysed by glycine cleavage system P protein (glycine dehydrogenase): C3029_18520.
(2) [Protein]-S8-aminomethyldihydrolipoyllysine + Tetrahydrofolate <=> Dihydrolipoylprotein + 5,10-Methylenetetrahydrofolate + Ammonia (R04125, EC 2.1.2.10). Catalysed by glycine cleavage system T protein (aminomethyltransferase): gcvT (C3029_18510).
(3) Dihydrolipoylprotein => Lipoylprotein. Dihydrolipoylprotein + NAD+ <=> Lipoylprotein + NADH + H+ (R03815, EC 1.8.1.4). Catalysed by dihydrolipoyl dehydrogenase: C3029_04330.
(4) From the substrate of step 2: Glycine + Tetrahydrofolate => Ammonia + 5,10-Methylenetetrahydrofolate. Glycine + Tetrahydrofolate + NAD+ <=> 5,10-Methylenetetrahydrofolate + Ammonia + CO2 + NADH + H+ (R01221, EC 1.4.1.27). Catalysed by glycine cleavage system P protein (glycine dehydrogenase): C3029_18520; dihydrolipoyl dehydrogenase: C3029_04330; glycine cleavage system T protein (aminomethyltransferase): gcvT; glycine cleavage system H protein: C3029_18515.

[Further reactions]
* Glycine <=> L-Serine. 5,10-Methylenetetrahydrofolate + Glycine + H2O <=> Tetrahydrofolate + L-Serine (R00945, EC 2.1.2.1). Catalysed by glycine hydroxymethyltransferase: C3029_16845.
* L-Serine => Pyruvate. L-Serine <=> Pyruvate + Ammonia (R00220, EC 4.3.1.17, 4.3.1.19). Catalysed by L-serine dehydratase: C3029_13495, C3029_17925, C3029_19560; threonine dehydratase: C3029_00360, C3029_19585.
* L-Threonine <=> Glycine. L-Threonine <=> Glycine + Acetaldehyde (R00751, EC 4.1.2.48). Catalysed by threonine aldolase: C3029_08760.
* Glycine <=> L-2-Amino-3-oxobutanoic acid. Acetyl-CoA + Glycine <=> CoA + L-2-Amino-3-oxobutanoic acid (R00371, EC 2.3.1.29). Catalysed by glycine C-acetyltransferase: C3029_22220.
* Aminoacetone => Methylglyoxal. Aminoacetone + H2O + Oxygen <=> Methylglyoxal + Ammonia + Hydrogen peroxide (R02529, EC 1.4.3.21). Catalysed by primary-amine oxidase: tynA (C3029_11370).
* Glycine <=> L-Allothreonine. L-Allothreonine <=> Glycine + Acetaldehyde (R06171, EC 4.1.2.48). Catalysed by threonine aldolase: C3029_08760.
* L-Allothreonine => L-2-Amino-3-oxobutanoic acid. L-Allothreonine + NADP+ <=> L-2-Amino-3-oxobutanoic acid + NADPH + H+ (R10851, EC 1.1.1.381). Catalysed by 3-hydroxy acid dehydrogenase / malonic semialdehyde reductase: C3029_12080.
* L-Threonine => 2-Oxobutanoate. L-Threonine <=> 2-Oxobutanoate + Ammonia (R00996, EC 4.3.1.19). Catalysed by threonine dehydratase: C3029_00360, C3029_19585.
* L-Threonine => L-2-Amino-3-oxobutanoic acid. L-Threonine + NAD+ <=> L-2-Amino-3-oxobutanoic acid + NADH + H+ (R01465, EC 1.1.1.103). Catalysed by threonine 3-dehydrogenase: tdh (C3029_22215).
* L-Serine <=> D-Serine (R00589, EC 5.1.1.10). Catalysed by amino-acid racemase: C3029_18180.
* D-Serine <=> Pyruvate. D-Serine <=> Pyruvate + Ammonia (R00221, EC 4.3.1.18). Catalysed by D-serine dehydratase: C3029_15945.
* L-Serine => Phosphatidylserine. CDP-diacylglycerol + L-Serine <=> CMP + Phosphatidylserine (R01800, EC 2.7.8.8). Catalysed by CDP-diacylglycerol---serine O-phosphatidyltransferase: pssA (C3029_17050).
* L-Serine => L-Tryptophan. L-Serine + Indoleglycerol phosphate <=> L-Tryptophan + D-Glyceraldehyde 3-phosphate + H2O (R02722, EC 4.2.1.20). Catalysed by tryptophan synthase alpha chain: C3029_10705; tryptophan synthase beta chain: C3029_10710.
* D-Glycerate <=> Hydroxypyruvate. D-Glycerate + NAD+ <=> Hydroxypyruvate + NADH + H+ (R01388, EC 1.1.1.81). Catalysed by glyoxylate/hydroxypyruvate/2-ketogluconate reductase: C3029_21845; glyoxylate/hydroxypyruvate reductase: ghrA (C3029_09605).
* D-Glycerate <=> Hydroxypyruvate. D-Glycerate + NADP+ <=> Hydroxypyruvate + NADPH + H+ (R01392, EC 1.1.1.79, 1.1.1.81). Catalysed by glyoxylate/hydroxypyruvate/2-ketogluconate reductase: C3029_21845; glyoxylate/hydroxypyruvate reductase: ghrA.
* D-Glycerate => 2-Phospho-D-glycerate. D-Glycerate + ATP <=> 2-Phospho-D-glycerate + ADP (R08572, EC 2.7.1.165). Catalysed by glycerate 2-kinase: C3029_06170, C3029_19615.
* 2-Phospho-D-glycerate <=> 3-Phospho-D-glycerate (R01518, EC 5.4.2.11, 5.4.2.12). Catalysed by 2,3-bisphosphoglycerate-dependent phosphoglycerate mutase: gpmA (C3029_07445); 2,3-bisphosphoglycerate-independent phosphoglycerate mutase: C3029_22195; 2,3-bisphosphoglycerate-dependent phosphoglycerate mutase: C3029_03360.

[Compounds on the reference map, across all species]
CO2; Ammonia; Pyruvate; Glycine; Glyoxylate; L-Aspartate; L-Serine; L-Tryptophan; L-Cysteine; Tetrahydrofolate; 2-Oxobutanoate; Choline; 5,10-Methylenetetrahydrofolate; Hydroxypyruvate; L-Threonine; 3-Phospho-D-glycerate; Sarcosine; D-Glycerate; L-Homoserine; Creatine; 5-Aminolevulinate; L-Aspartate 4-semialdehyde; Methylglyoxal; Betaine aldehyde; Guanidinoacetate; 2-Phospho-D-glycerate; Betaine; D-Serine; 1,3-Diaminopropane; O-Phospho-L-serine; N,N-Dimethylglycine; O-Phospho-L-homoserine; [Protein]-S8-aminomethyldihydrolipoyllysine; Aminoacetone; Lipoylprotein; L-Cystathionine; Phosphatidylserine; Dihydrolipoylprotein; 4-Phospho-L-aspartate; (R)-1-Aminopropan-2-ol; 3-Phosphonooxypyruvate; L-2,4-Diaminobutanoate; L-2-Amino-3-oxobutanoic acid; L-Allothreonine; Ectoine; N(gamma)-Acetyldiaminobutyrate; 5-Hydroxyectoine; N(alpha)-Acetyl-L-2,4-diaminobutyrate

Name of this pathway: Glycine, serine and threonine metabolism - Escherichia coli B C3029
KEGG pathway ecob00260
Class: Metabolism > Amino acid metabolism

Serine is derived from 3-phospho-D-glycerate, an intermediate of glycolysis, and glycine is derived from serine. Threonine is an essential amino acid, which animals cannot synthesize. In bacteria and plants, threonine is derived from aspartate.

[Modules complete in this genome]
* Serine biosynthesis, glycerate-3P => serine (M00020)
* Threonine biosynthesis, aspartate => homoserine => threonine (M00018)
* Betaine biosynthesis, choline => betaine (M00555)
* Glycine cleavage system (M00621)

[Related pathways]
* Glycolysis / Gluconeogenesis; Citrate cycle (TCA cycle); Purine metabolism; Alanine, aspartate and glutamate metabolism; Cysteine and methionine metabolism; Valine, leucine and isoleucine biosynthesis; Lysine biosynthesis; Arginine and proline metabolism; Cyanoamino acid metabolism; D-Amino acid metabolism; Glycerophospholipid metabolism; Sphingolipid metabolism; Pyruvate metabolism; Glyoxylate and dicarboxylate metabolism; Propanoate metabolism; Methane metabolism; Porphyrin metabolism; Sulfur metabolism
